L-valine degradation I in an organism or community that the file does not name
Subsystem of F_prausnitzii_A2165 (cumbof/muODE), a genome-scale metabolic model of an organism or community that the file does not name. It holds 11 reactions and 4 genes.

1. L-Leucine:2-oxoglutarate aminotransferase (rxn00806_c0), EC 2.6.1.42
   2-Oxoglutarate + L-Leucine <=> L-Glutamate + 4MOP  (cytosol)
   Genes: CP022479_1_1668

2. L-Valine:2-oxoglutarate aminotransferase (rxn00903_c0), EC 2.6.1.42
   2-Oxoglutarate + L-Valine <=> L-Glutamate + 3-Methyl-2-oxobutanoate  (cytosol)
   Genes: CP022479_1_1668

3. L-Isoleucine:2-oxoglutarate aminotransferase (rxn01575_c0), EC 2.6.1.42
   2-Oxoglutarate + L-Isoleucine <=> L-Glutamate + 3MOP  (cytosol)
   Genes: CP022479_1_1668

4. isobutyryl-CoA dehydrogenase (rxn01924_c0), EC 1.3.8.5
   H+ + FAD + Isobutyryl-CoA <=> FADH2 + Methacrylyl-CoA  (cytosol)
   Genes: CP022479_1_352

5. (S)-3-Hydroxyisobutyryl-CoA hydro-lyase (rxn02949_c0), EC 4.2.1.150
   H2O + Methacrylyl-CoA <=> (S)-3-Hydroxyisobutyryl-CoA  (cytosol)

6. (S)-3-Hydroxybutanoyl-CoA hydro-lyase (rxn02167_c0), EC 4.2.1.150
   (S)-3-Hydroxybutyryl-CoA <=> H2O + Crotonyl-CoA  (cytosol)
   Genes: CP022479_1_354

7. (3R)-3-Hydroxybutanoyl-CoA hydro-lyase (rxn02168_c0), EC 4.2.1.150
   (R)-3-Hydroxybutanoyl-CoA <=> H2O + Crotonyl-CoA  (cytosol)
   Genes: CP022479_1_354

8. rxn03874 (rxn03874_c0), EC 4.2.1.150
   H2O + H+ + Crotonyl-CoA <=> 3-Hydroxybutanoyl-CoA  (cytosol)
   Genes: CP022479_1_354

9. 3-Hydroxy-2-methylpropanoate:NAD+ oxidoreductase (rxn15510_c0), EC 1.1.1.35
   NAD + (2R)-3-hydroxy-2-methylpropanoate <=> H+ + NADH + (2S)-2-methyl-3-oxopropanoate  (cytosol)
   Genes: CP022479_1_353

10. 2-methyl-branched-chain-acyl-CoA:NAD+ 2-oxidoreductase (rxn02267_c0), EC 1.3.8.5
   H+ + NADH + Tiglyl-CoA => NAD + 2-Methylbutyryl-CoA  (cytosol)
   Genes: CP022479_1_352

11. Branched-chain acyl-CoA dehydrogenase (rxn02270_c0), EC 1.3.8.5
   H+ + FAD + 2-Methylbutyryl-CoA <=> FADH2 + Tiglyl-CoA  (cytosol)
   Genes: CP022479_1_352

Genes: CP022479_1_1668, CP022479_1_352, CP022479_1_354, CP022479_1_353